iMT1026 (desmondlun/MOST): Sugar alcohol and other sugar Metabolism
Organism: an organism or community that the file does not name
11 reactions.

1. xylose reductase, EC 1.1.1.21, 1.1.1.307
   H+ + NADPH + D-Xylose => NADP + Xylitol  (cytosol)

2. xylitol dehydrogenase (D-xyulose-forming), EC 1.1.1.14, 1.1.1.9
   NAD+ + Xylitol => H+ + NADH + D-Xylulose  (cytosol)

3. xylulokinase, EC 2.7.1.17
   ATP + D-Xylulose => H+ + ADP + D-Xylulose 5-phosphate  (cytosol)

4. Ribulose 5-phosphatase
   H2O + D-Ribulose 5-phosphate => Phosphate + D-ribulose  (cytosol)

5. D-arabitol dehydrogenase (D-ribulose-forming)
   H+ + NADPH + D-ribulose => NADP + D-Arabitol  (cytosol)

6. D-arabitol dehydrogenase (D-ribulose-forming)
   H+ + NADH + D-ribulose <=> NAD+ + D-Arabitol  (cytosol) Closed in the default model.

7. D-ribulokinase
   H+ + ADP + D-Ribulose 5-phosphate <=> ATP + D-ribulose  (cytosol)

8. L-rhamnose dehydrogenase
   NAD+ + L-rhamnose <=> H+ + NADH + L-rhamnono-1,4-lactone  (cytosol)

9. L-rhamnonic acid lactonase
   H2O + L-rhamnono-1,4-lactone <=> H+ + L-rhamnonate  (cytosol)

10. L-rhamnonate dehydratase
   L-rhamnonate => H2O + 2-keto-3-deoxy-L-rhamnonate  (cytosol)

11. 2-keto-3-deoxy-L-rhamnonate aldolase
   2-keto-3-deoxy-L-rhamnonate => Pyruvate + L-Lactaldehyde  (cytosol)